Thiamine metabolism in Companilactobacillus ginsenosidimutans
Subsystem of KBase model GCF_001050475.1, a genome-scale metabolic model of Companilactobacillus ginsenosidimutans. It holds 7 reactions and 8 genes.
The model file names no subsystems; reactions are grouped by the subsystem or pathway that their identifiers have in BiGG, VMH, KEGG or MetaCyc, so a group may be only a fragment of its pathway.

1. ATP:thiamine diphosphotransferase, EC 2.7.6.2
   ATP + Thiamin <=> AMP + TPP + H+  (cytosol)
   Genes: ABM34_RS03425

2. Thiamin hydrolase, EC 3.5.99.2
   H2O + Thiamin <=> H+ + Toxopyrimidine + 4-Methyl-5--2-hydroxyethyl-thiazole  (cytosol)
   Genes: ABM34_RS10440

3. ATP:4-amino-5-hydroxymethyl-2-methylpyrimidine 5-phosphotransferase, EC 2.7.1.49
   ATP + Toxopyrimidine <=> ADP + H+ + 4-Amino-5-phosphomethyl-2-methylpyrimidine  (cytosol)
   Genes: ABM34_RS06215 and ABM34_RS08545

4. ATP:4-amino-2-methyl-5-phosphomethylpyrimidine phosphotransferase, EC 2.7.4.7
   ATP + H+ + 4-Amino-5-phosphomethyl-2-methylpyrimidine <=> ADP + 4-Amino-2-methyl-5-diphosphomethylpyrimidine  (cytosol)
   Genes: ABM34_RS06215 and ABM34_RS08545

5. 2-methyl-4-amino-5-hydroxymethylpyrimidine-diphosphate:4-methyl-5-(2-phosphoethyl)-thiazole 2-methyl-4-aminopyridine-5-methenyltransferase, EC 2.5.1.3
   4-Methyl-5--2-phosphoethyl-thiazole + 4-Amino-2-methyl-5-diphosphomethylpyrimidine <=> PPi + Thiamine phosphate  (cytosol)
   Genes: ABM34_RS06210 and ABM34_RS08520

6. ATP:4-methyl-5-(2-hydroxyethyl)-thiazole 2-phosphotransferase, EC 2.7.1.50
   ATP + 4-Methyl-5--2-hydroxyethyl-thiazole <=> ADP + H+ + 4-Methyl-5--2-phosphoethyl-thiazole  (cytosol)
   Genes: ABM34_RS06220 and ABM34_RS08515

7. 1-Deoxy-D-xylulose-5-phosphate pyruvate-lyase (carboxylating), EC 2.2.1.7
   Pyruvate + H+ + Glyceraldehyde3-phosphate => CO2 + 1-deoxy-D-xylulose5-phosphate  (cytosol)